# Fatty acid metabolism - Leptotrichia hofstadii
KEGG pathway lhf01212
Organism: Leptotrichia hofstadii (Prokaryotes > Bacteria > Fusobacteriota > Leptotrichia)
Genes are placed on KEGG's reference pathway by orthology. The organism may not use every step.
Only part of this genome's gene assignments is listed here.
Class: Pathway map

[Fatty acid biosynthesis, elongation (module M00083, complete in this genome)]
(1) Acetyl-[acyl-carrier protein] + Malonyl-[acyl-carrier protein] => Acetoacetyl-[acp]. Acetyl-[acyl-carrier protein] + Malonyl-[acyl-carrier protein] <=> Acetoacetyl-[acp] + CO2 + Acyl-carrier protein (R04355, EC 2.3.1.179). Catalysed by 3-oxoacyl-[acyl-carrier-protein] synthase II: JCM16775_0956.
(2) Acetoacetyl-[acp] => (3R)-3-Hydroxybutanoyl-[acyl-carrier protein]. (3R)-3-Hydroxybutanoyl-[acyl-carrier protein] + NADP+ <=> Acetoacetyl-[acp] + NADPH + H+ (R04533, EC 1.1.1.100). Catalysed by 3-oxoacyl-[acyl-carrier protein] reductase: JCM16775_0446, JCM16775_0859.
(3) (3R)-3-Hydroxybutanoyl-[acyl-carrier protein] => But-2-enoyl-[acyl-carrier protein]. (3R)-3-Hydroxybutanoyl-[acyl-carrier protein] <=> But-2-enoyl-[acyl-carrier protein] + H2O (R04428, EC 4.2.1.59). Catalysed by 3-hydroxyacyl-[acyl-carrier-protein] dehydratase: JCM16775_1388.
(4) But-2-enoyl-[acyl-carrier protein] => Butyryl-[acp]. Butyryl-[acp] + NAD+ <=> But-2-enoyl-[acyl-carrier protein] + NADH + H+ (R04429, EC 1.3.1.9). Catalysed by enoyl-[acyl-carrier protein] reductase / trans-2-enoyl-CoA reductase (NAD+): JCM16775_1698.
(5) Butyryl-[acp] + Malonyl-[acyl-carrier protein] => 3-Oxohexanoyl-[acp]. Butyryl-[acp] + Malonyl-[acyl-carrier protein] <=> 3-Oxohexanoyl-[acp] + CO2 + Acyl-carrier protein (R04952, EC 2.3.1.179). Catalysed by 3-oxoacyl-[acyl-carrier-protein] synthase II: JCM16775_0956.
(6) 3-Oxohexanoyl-[acp] => (3R)-3-Hydroxyhexanoyl-[acyl-carrier protein]. (3R)-3-Hydroxyhexanoyl-[acyl-carrier protein] + NADP+ <=> 3-Oxohexanoyl-[acp] + NADPH + H+ (R04953, EC 1.1.1.100). Catalysed by 3-oxoacyl-[acyl-carrier protein] reductase: JCM16775_0446, JCM16775_0859.
(7) (3R)-3-Hydroxyhexanoyl-[acyl-carrier protein] => trans-Hex-2-enoyl-[acp]. (3R)-3-Hydroxyhexanoyl-[acyl-carrier protein] <=> trans-Hex-2-enoyl-[acp] + H2O (R04954, EC 4.2.1.59). Catalysed by 3-hydroxyacyl-[acyl-carrier-protein] dehydratase: JCM16775_1388.
(8) trans-Hex-2-enoyl-[acp] => Hexanoyl-[acp]. Hexanoyl-[acp] + NAD+ <=> trans-Hex-2-enoyl-[acp] + NADH + H+ (R04955, EC 1.3.1.9). Catalysed by enoyl-[acyl-carrier protein] reductase / trans-2-enoyl-CoA reductase (NAD+): JCM16775_1698.
(9) Hexanoyl-[acp] + Malonyl-[acyl-carrier protein] => 3-Oxooctanoyl-[acp]. Hexanoyl-[acp] + Malonyl-[acyl-carrier protein] <=> 3-Oxooctanoyl-[acp] + CO2 + Acyl-carrier protein (R04957, EC 2.3.1.179). Catalysed by 3-oxoacyl-[acyl-carrier-protein] synthase II: JCM16775_0956.
(10) 3-Oxooctanoyl-[acp] => (3R)-3-Hydroxyoctanoyl-[acyl-carrier protein]. (3R)-3-Hydroxyoctanoyl-[acyl-carrier protein] + NADP+ <=> 3-Oxooctanoyl-[acp] + NADPH + H+ (R04536, EC 1.1.1.100). Catalysed by 3-oxoacyl-[acyl-carrier protein] reductase: JCM16775_0446, JCM16775_0859.
(11) (3R)-3-Hydroxyoctanoyl-[acyl-carrier protein] => trans-Oct-2-enoyl-[acp]. (3R)-3-Hydroxyoctanoyl-[acyl-carrier protein] <=> trans-Oct-2-enoyl-[acp] + H2O (R04537, EC 4.2.1.59). Catalysed by 3-hydroxyacyl-[acyl-carrier-protein] dehydratase: JCM16775_1388.
(12) trans-Oct-2-enoyl-[acp] => Octanoyl-[acp]. Octanoyl-[acp] + NAD+ <=> trans-Oct-2-enoyl-[acp] + NADH + H+ (R04958, EC 1.3.1.9). Catalysed by enoyl-[acyl-carrier protein] reductase / trans-2-enoyl-CoA reductase (NAD+): JCM16775_1698.
(13) Octanoyl-[acp] + Malonyl-[acyl-carrier protein] => 3-Oxodecanoyl-[acp]. Octanoyl-[acp] + Malonyl-[acyl-carrier protein] <=> 3-Oxodecanoyl-[acp] + CO2 + Acyl-carrier protein (R04960, EC 2.3.1.179). Catalysed by 3-oxoacyl-[acyl-carrier-protein] synthase II: JCM16775_0956.
(14) 3-Oxodecanoyl-[acp] => (3R)-3-Hydroxydecanoyl-[acyl-carrier protein]. (3R)-3-Hydroxydecanoyl-[acyl-carrier protein] + NADP+ <=> 3-Oxodecanoyl-[acp] + NADPH (R04534, EC 1.1.1.100). Catalysed by 3-oxoacyl-[acyl-carrier protein] reductase: JCM16775_0446, JCM16775_0859.
(15) (3R)-3-Hydroxydecanoyl-[acyl-carrier protein] => trans-Dec-2-enoyl-[acp]. (3R)-3-Hydroxydecanoyl-[acyl-carrier protein] <=> trans-Dec-2-enoyl-[acp] + H2O (R04535, EC 4.2.1.59). Catalysed by 3-hydroxyacyl-[acyl-carrier-protein] dehydratase: JCM16775_1388.
(16) trans-Dec-2-enoyl-[acp] => Decanoyl-[acp]. Decanoyl-[acp] + NAD+ <=> trans-Dec-2-enoyl-[acp] + NADH + H+ (R04961, EC 1.3.1.9). Catalysed by enoyl-[acyl-carrier protein] reductase / trans-2-enoyl-CoA reductase (NAD+): JCM16775_1698.
(17) Decanoyl-[acp] + Malonyl-[acyl-carrier protein] => 3-Oxododecanoyl-[acp]. Decanoyl-[acp] + Malonyl-[acyl-carrier protein] <=> 3-Oxododecanoyl-[acp] + CO2 + Acyl-carrier protein (R04963, EC 2.3.1.179). Catalysed by 3-oxoacyl-[acyl-carrier-protein] synthase II: JCM16775_0956.
(18) 3-Oxododecanoyl-[acp] => (3R)-3-Hydroxydodecanoyl-[acyl-carrier protein]. (3R)-3-Hydroxydodecanoyl-[acyl-carrier protein] + NADP+ <=> 3-Oxododecanoyl-[acp] + NADPH + H+ (R04964, EC 1.1.1.100). Catalysed by 3-oxoacyl-[acyl-carrier protein] reductase: JCM16775_0446, JCM16775_0859.
(19) (3R)-3-Hydroxydodecanoyl-[acyl-carrier protein] => trans-Dodec-2-enoyl-[acp]. (3R)-3-Hydroxydodecanoyl-[acyl-carrier protein] <=> trans-Dodec-2-enoyl-[acp] + H2O (R04965, EC 4.2.1.59). Catalysed by 3-hydroxyacyl-[acyl-carrier-protein] dehydratase: JCM16775_1388.
(20) trans-Dodec-2-enoyl-[acp] => Dodecanoyl-[acyl-carrier protein]. Dodecanoyl-[acyl-carrier protein] + NAD+ <=> trans-Dodec-2-enoyl-[acp] + NADH + H+ (R04724, EC 1.3.1.9). Catalysed by enoyl-[acyl-carrier protein] reductase / trans-2-enoyl-CoA reductase (NAD+): JCM16775_1698.
(21) Dodecanoyl-[acyl-carrier protein] + Malonyl-[acyl-carrier protein] => 3-Oxotetradecanoyl-[acp]. Dodecanoyl-[acyl-carrier protein] + Malonyl-[acyl-carrier protein] <=> 3-Oxotetradecanoyl-[acp] + CO2 + Acyl-carrier protein (R04726, EC 2.3.1.179). Catalysed by 3-oxoacyl-[acyl-carrier-protein] synthase II: JCM16775_0956.
(22) 3-Oxotetradecanoyl-[acp] => (3R)-3-Hydroxytetradecanoyl-[acyl-carrier protein]. (3R)-3-Hydroxytetradecanoyl-[acyl-carrier protein] + NADP+ <=> 3-Oxotetradecanoyl-[acp] + NADPH + H+ (R04566, EC 1.1.1.100). Catalysed by 3-oxoacyl-[acyl-carrier protein] reductase: JCM16775_0446, JCM16775_0859.
(23) (3R)-3-Hydroxytetradecanoyl-[acyl-carrier protein] => trans-Tetradec-2-enoyl-[acp]. (3R)-3-Hydroxytetradecanoyl-[acyl-carrier protein] <=> trans-Tetradec-2-enoyl-[acp] + H2O (R04568, EC 4.2.1.59). Catalysed by 3-hydroxyacyl-[acyl-carrier-protein] dehydratase: JCM16775_1388.
(24) trans-Tetradec-2-enoyl-[acp] => Tetradecanoyl-[acp]. Tetradecanoyl-[acp] + NAD+ <=> trans-Tetradec-2-enoyl-[acp] + NADH + H+ (R04966, EC 1.3.1.9). Catalysed by enoyl-[acyl-carrier protein] reductase / trans-2-enoyl-CoA reductase (NAD+): JCM16775_1698.
(25) Tetradecanoyl-[acp] + Malonyl-[acyl-carrier protein] => 3-Oxohexadecanoyl-[acp]. Tetradecanoyl-[acp] + Malonyl-[acyl-carrier protein] <=> 3-Oxohexadecanoyl-[acp] + CO2 + Acyl-carrier protein (R04968, EC 2.3.1.179). Catalysed by 3-oxoacyl-[acyl-carrier-protein] synthase II: JCM16775_0956.
(26) 3-Oxohexadecanoyl-[acp] => (3R)-3-Hydroxypalmitoyl-[acyl-carrier protein]. (3R)-3-Hydroxypalmitoyl-[acyl-carrier protein] + NADP+ <=> 3-Oxohexadecanoyl-[acp] + NADPH + H+ (R04543, EC 1.1.1.100). Catalysed by 3-oxoacyl-[acyl-carrier protein] reductase: JCM16775_0446, JCM16775_0859.
(27) (3R)-3-Hydroxypalmitoyl-[acyl-carrier protein] => trans-Hexadec-2-enoyl-[acp]. (3R)-3-Hydroxypalmitoyl-[acyl-carrier protein] <=> trans-Hexadec-2-enoyl-[acp] + H2O (R04544, EC 4.2.1.59). Catalysed by 3-hydroxyacyl-[acyl-carrier-protein] dehydratase: JCM16775_1388.
(28) trans-Hexadec-2-enoyl-[acp] => Hexadecanoyl-[acp]. Hexadecanoyl-[acp] + NAD+ <=> trans-Hexadec-2-enoyl-[acp] + NADH + H+ (R04969, EC 1.3.1.9). Catalysed by enoyl-[acyl-carrier protein] reductase / trans-2-enoyl-CoA reductase (NAD+): JCM16775_1698.

[Fatty acid biosynthesis, initiation (module M00082, complete in this genome)]
(1) Acetyl-CoA => Malonyl-CoA. ATP + Acetyl-CoA + HCO3- <=> ADP + Orthophosphate + Malonyl-CoA (R00742, EC 6.4.1.2). Catalysed by acetyl-CoA carboxylase, biotin carboxylase subunit: JCM16775_2000; acetyl-CoA carboxylase carboxyl transferase subunit alpha: JCM16775_2090; acetyl-CoA carboxylase carboxyl transferase subunit beta: JCM16775_2091; acetyl-CoA carboxylase biotin carboxyl carrier protein: JCM16775_1999, JCM16775_2186.
(2) Malonyl-CoA => Malonyl-[acyl-carrier protein]. Malonyl-CoA + Acyl-carrier protein <=> CoA + Malonyl-[acyl-carrier protein] (R01626, EC 2.3.1.39). Catalysed by [acyl-carrier-protein] S-malonyltransferase: JCM16775_1938.
(3) From the substrate of step 1: Acetyl-CoA => Acetyl-[acyl-carrier protein]. Reaction R01624.
(4) Acetyl-[acyl-carrier protein] + Malonyl-[acyl-carrier protein] => Acetoacetyl-[acp]. Reaction R04355 (JCM16775_0956), as in step 1 of module M00083.
  Alternative to steps 3-4: Acetyl-CoA + Malonyl-[acyl-carrier protein] => Acetoacetyl-[acp]. Acetyl-CoA + Malonyl-[acyl-carrier protein] <=> Acetoacetyl-[acp] + CoA + CO2 (R10707, EC 2.3.1.180). Catalysed by 3-oxoacyl-[acyl-carrier-protein] synthase III: JCM16775_1940.

[Further reactions]
  Hexadecanoic acid => Palmitoyl-CoA. ATP + Hexadecanoic acid + CoA <=> AMP + Palmitoyl-CoA + Diphosphate (R01280, EC 6.2.1.3). Catalysed by long-chain-fatty-acid---CoA ligase: JCM16775_2237.
  Hexadecanoyl-[acp] => 3-Oxostearoyl-[acp]. Hexadecanoyl-[acp] + Malonyl-[acyl-carrier protein] <=> 3-Oxostearoyl-[acp] + Acyl-carrier protein + CO2 (R07762, EC 2.3.1.179). Catalysed by 3-oxoacyl-[acyl-carrier-protein] synthase II: JCM16775_0956.
  3-Oxostearoyl-[acp] => (3R)-3-Hydroxyoctadecanoyl-[acyl-carrier protein]. 3-Oxostearoyl-[acp] + NADPH + H+ <=> (3R)-3-Hydroxyoctadecanoyl-[acyl-carrier protein] + NADP+ (R07763, EC 1.1.1.100). Catalysed by 3-oxoacyl-[acyl-carrier protein] reductase: JCM16775_0446, JCM16775_0859.
  (3R)-3-Hydroxyoctadecanoyl-[acyl-carrier protein] => (2E)-Octadecenoyl-[acp]. (3R)-3-Hydroxyoctadecanoyl-[acyl-carrier protein] <=> (2E)-Octadecenoyl-[acp] + H2O (R07764, EC 2.3.1.-, 4.2.1.-). Catalysed by 3-hydroxyacyl-[acyl-carrier-protein] dehydratase: JCM16775_1388.

[Modules complete in this genome]
  beta-Oxidation, acyl-CoA synthesis (M00086)
  Fatty acid biosynthesis, initiation (M00082)
  Fatty acid biosynthesis, elongation (M00083)
